Organism: Mus musculus
Category: Metabolic
Propagated by homology from PW043862

Summary
A triglyceride (TG, triacylglycerol, TAG, or triacylglyceride) is an ester derived from glycerol and three fatty acids. Triglycerides are the main constituents of body fat in humans and other animals, as well as vegetable fat. They are also present in the blood to enable the bidirectional transference of adipose fat and blood glucose from the liver, and are a major component of human skin oils. (Wikipedia) De novo biosynthesis of triglycerides is also known as the phosphatidic acid pathway, and it is mainly associated with the liver and adipose tissue. All membrane-localized enzymes are coloured dark green in the image. First, dihydroxyacetone phosphate (or glycerone phosphate) from glycolysis is used by the cytosolic enzyme glycerol-3-phosphate dehydrogenase [NAD(+)] to synthesize sn-glycerol 3-phosphate. Second, the mitochondrial outer membrane enzyme glycerol-3-phosphate acyltransferase esterifies an acyl-group to the sn-1 position of sn-glycerol 3-phosphate to form 1-acyl-sn-glycerol 3-phosphate (lysophosphatidic acid or LPA). The next three steps are localized to the endoplasmic reticulum membrane. The enzyme 1-acyl-sn-glycerol-3-phosphate acyltransferase converts LPA into phosphatidic acid (1,2-diacyl-sn-glycerol 3-phosphate) by esterifying an acyl-group to the sn-2 position of the glycerol backbone. Next, magnesium-dependent phosphatidate phosphatase catalyzes the conversion of phosphatidic acid into diacylglycerol. Last, the enzyme diacylglycerol O-acyltransferase synthesizes triacylglycerol from diacylglycerol and a fatty acyl-CoA.

Reactions among these elements
1. Dihydroxyacetone phosphate + NADH => Glycerol 3-phosphate + NAD; catalyst: Glycerol-3-phosphate dehydrogenase [NAD(+)], cytoplasmic (Gpd1)
2. Isotetracosanoyl-CoA + Glycerol 3-phosphate => Coenzyme A + LysoPA(i-24:0/0:0); catalyst: Glycerol-3-phosphate acyltransferase (Gpam)
3. LysoPA(i-24:0/0:0) + Anteisopentacosanoyl-CoA => Coenzyme A + PA(i-24:0/a-25:0); catalyst: 1-Acyl-sn-glycerol-3-phosphate acyltransferase
4. PA(i-24:0/a-25:0) + Water => DG(i-24:0/a-25:0/0:0) + Phosphate; catalyst: Phosphatidate phosphatase
5. DG(i-24:0/a-25:0/0:0) + Anteisoheptadecanoyl-CoA => TG(i-24:0/a-25:0/a-17:0) + Coenzyme A; catalyst: Diacylglycerol O-acyltransferase

Proteins
Glycerol-3-phosphate dehydrogenase [NAD(+)], cytoplasmic (Gpd1, P13707)

Metabolites
Anteisoheptadecanoyl-CoA; Anteisopentacosanoyl-CoA; Coenzyme A; DG(i-24:0/a-25:0/0:0); Dihydroxyacetone phosphate; Glycerol 3-phosphate; Hydrogen Ion; Isotetracosanoyl-CoA; LysoPA(i-24:0/0:0); NAD; NADH; PA(i-24:0/a-25:0); Phosphate; TG(i-24:0/a-25:0/a-17:0); Water

Pathway: De Novo Triacylglycerol Biosynthesis TG(i-24:0/a-25:0/a-17:0) (PW151480)